De Novo Triacylglycerol Biosynthesis TG(22:4(7Z,10Z,13Z,16Z)/18:4(6Z,9Z,12Z,15Z)/22:5(7Z,10Z,13Z,16Z,19Z)) (SMP0025402, PW026277)

Organism: Homo sapiens
Category: Metabolic

Summary
A triglyceride (TG, triacylglycerol, TAG, or triacylglyceride) is an ester derived from glycerol and three fatty acids. Triglycerides are the main constituents of body fat in humans and other animals, as well as vegetable fat. They are also present in the blood to enable the bidirectional transference of adipose fat and blood glucose from the liver, and are a major component of human skin oils. (Wikipedia) De novo biosynthesis of triglycerides is also known as the phosphatidic acid pathway, and it is mainly associated with the liver and adipose tissue. All membrane-localized enzymes are coloured dark green in the image. First, dihydroxyacetone phosphate (or glycerone phosphate) from glycolysis is used by the cytosolic enzyme glycerol-3-phosphate dehydrogenase [NAD(+)] to synthesize sn-glycerol 3-phosphate. Second, the mitochondrial outer membrane enzyme glycerol-3-phosphate acyltransferase esterifies an acyl-group to the sn-1 position of sn-glycerol 3-phosphate to form 1-acyl-sn-glycerol 3-phosphate (lysophosphatidic acid or LPA). The next three steps are localized to the endoplasmic reticulum membrane. The enzyme 1-acyl-sn-glycerol-3-phosphate acyltransferase converts LPA into phosphatidic acid (1,2-diacyl-sn-glycerol 3-phosphate) by esterifying an acyl-group to the sn-2 position of the glycerol backbone. Next, magnesium-dependent phosphatidate phosphatase catalyzes the conversion of phosphatidic acid into diacylglycerol. Last, the enzyme diacylglycerol O-acyltransferase synthesizes triacylglycerol from diacylglycerol and a fatty acyl-CoA.

Steps
1. NADH + Dihydroxyacetone phosphate + Hydrogen Ion => NAD + Glycerol 3-phosphate; catalyst: Glycerol-3-phosphate dehydrogenase [NAD(+)], cytoplasmic (GPD1)
2. Glycerol 3-phosphate + Adrenoyl-CoA => Coenzyme A + LPA(22:4(7Z,10Z,13Z,16Z)/0:0); catalyst: Glycerol-3-phosphate acyltransferase 1, mitochondrial (GPAM)
3. LPA(22:4(7Z,10Z,13Z,16Z)/0:0) + Stearidonoyl-CoA => Coenzyme A + PA(22:4(7Z,10Z,13Z,16Z)/18:4(6Z,9Z,12Z,15Z)); catalyst: 1-acyl-sn-glycerol-3-phosphate acyltransferase alpha (AGPAT1)
4. Water + PA(22:4(7Z,10Z,13Z,16Z)/18:4(6Z,9Z,12Z,15Z)) => DG(22:4(7Z,10Z,13Z,16Z)/18:4(6Z,9Z,12Z,15Z)/0:0) + Phosphate; catalyst: Phosphatidate phosphatase LPIN1 (LPIN1)
5. Clupanodonoyl-CoA + DG(22:4(7Z,10Z,13Z,16Z)/18:4(6Z,9Z,12Z,15Z)/0:0) => Coenzyme A + TG(22:4(7Z,10Z,13Z,16Z)/18:4(6Z,9Z,12Z,15Z)/22:5(7Z,10Z,13Z,16Z,19Z)); catalyst: Diacylglycerol O-acyltransferase 1 (DGAT1)

Linked pathways
Glycolysis via Dihydroxyacetone phosphate

Proteins
Glycerol-3-phosphate acyltransferase 1, mitochondrial (GPAM, Q9HCL2); Glycerol-3-phosphate dehydrogenase [NAD(+)], cytoplasmic (GPD1, P21695); 1-acyl-sn-glycerol-3-phosphate acyltransferase alpha (AGPAT1, Q99943); Diacylglycerol O-acyltransferase 1 (DGAT1, O75907); Phosphatidate phosphatase LPIN1 (LPIN1, Q14693)

Metabolites
Adrenoyl-CoA; Clupanodonoyl-CoA; Coenzyme A; DG(22:4(7Z,10Z,13Z,16Z)/18:4(6Z,9Z,12Z,15Z)/0:0); Dihydroxyacetone phosphate; Glycerol 3-phosphate; Hydrogen Ion; LPA(22:4(7Z,10Z,13Z,16Z)/0:0); NAD; NADH; PA(22:4(7Z,10Z,13Z,16Z)/18:4(6Z,9Z,12Z,15Z)); Phosphate; Stearidonoyl-CoA; TG(22:4(7Z,10Z,13Z,16Z)/18:4(6Z,9Z,12Z,15Z)/22:5(7Z,10Z,13Z,16Z,19Z)); Water

References
PMID 18238778, PMID 21873652, PMID 16214399, PMID 8944226, PMID 24549054, PMID 7772607, PMID 14702039, PMID 17974005